Pathway: Glioma - Pteropus vampyrus (Indian flying fox)
KEGG pathway pgig05214
Organism: Pteropus vampyrus (Indian flying fox) (Eukaryotes > Animals > Mammals > Chiroptera)
Genes are placed on KEGG's reference pathway by orthology. The organism may not use every step.
Class: Human Diseases > Cancer: specific types

## Interactions and regulation (reference wiring, genes placed by orthology)
  EGF activates EGFR.
  EGFR activates PLCG1/PLCG2 and SHC1 group (SHC1, SHC2, SHC3, SHC4) by phosphorylation.
  EGFR activates PIK3CB group (PIK3CB, PIK3CD, PIK3CA, PIK3R2, PIK3R1, 120620206 [PIK3R1_2_3]).
  PLCG1/PLCG2 activates D-myo-Inositol 1,4,5-trisphosphate and Diacylglycerol.
  Diacylglycerol activates PRKCA/PRKCB/PRKCG.
  PRKCA/PRKCB/PRKCG indirectly activates HRAS/KRAS/NRAS.
  HRAS/KRAS/NRAS activates BRAF/RAF1/ARAF and PIK3CB group.
  PIK3CB group activates Phosphatidylinositol-3,4,5-trisphosphate.
  Phosphatidylinositol-3,4,5-trisphosphate activates AKT2/AKT1/AKT3.
  AKT2/AKT1/AKT3 activates MTOR by phosphorylation.
  BRAF/RAF1/ARAF activates MAP2K1/MAP2K2 by phosphorylation.
  MAP2K1/MAP2K2 activates MAPK1/MAPK3 by phosphorylation.
  SHC1 group activates GRB2.
  GRB2 activates SOS2/SOS1.
  SOS2/SOS1 activates HRAS/KRAS/NRAS.
  TGFA activates EGFR.
  PDGFA/PDGFB activates PDGFRA/PDGFRB.
  PDGFRA/PDGFRB activates PLCG1/PLCG2 and SHC1 group by phosphorylation.
  PDGFRA/PDGFRB activates PIK3CB group.
  IGF1 activates IGF1R.
  IGF1R activates PLCG1/PLCG2 and SHC1 group by phosphorylation.
  IGF1R activates PIK3CB group.
  Calcium cation activates CALML4 group (CALML4, CALM3, CALM1, CALM2, 120608993 [CALM]) and PRKCA/PRKCB/PRKCG.
  CALML4 group activates CAMK1G group (CAMK1G, CAMK1D, CAMK1, CAMK2A, CAMK2D, CAMK2B, CAMK2G, CAMK4).
  CAMK1G group indirectly activates HRAS/KRAS/NRAS.
  120617114 [CDKN2A] has lost its interaction with MDM2.
  MDM2 inhibits TP53.
  TP53 induces expression of CDKN1A.
  CDKN1A inhibits the complex of CCND1 + CDK4/CDK6.
  The complex of CCND1 + CDK4/CDK6 phosphorylates RB1.
  RB1 dissociates from E2F1 group (E2F1, E2F2, E2F3, 120596257 [transcription factor E2F2]).
  PTEN has lost its interaction with Phosphatidylinositol-3,4,5-trisphosphate.
  D-myo-Inositol 1,4,5-trisphosphate activates PLCG1/PLCG2.
  120617114 [CDKN2A] has lost its interaction with the complex of CCND1 + CDK4/CDK6.
  TP53 has lost its interaction with CDKN1A, GADD45A/GADD45B/GADD45G, BAX, BAK1, DDB2 and POLK.
  The complex of CCND1 + CDK4/CDK6 phosphorylates RB1.

## Genes
  PIK3CB (120582132): phosphatidylinositol 4,5-bisphosphate 3-kinase catalytic subunit beta isoform isoform X1 [K00922; EC 2.7.1.153]
  PIK3CD (120585845): LOW QUALITY PROTEIN: phosphatidylinositol 4,5-bisphosphate 3-kinase catalytic subunit delta isoform [K00922; EC 2.7.1.153]
  PIK3CA (120596984): LOW QUALITY PROTEIN: phosphatidylinositol 4,5-bisphosphate 3-kinase catalytic subunit alpha isoform [K00922; EC 2.7.1.153]
  PTEN (120609356): phosphatidylinositol 3,4,5-trisphosphate 3-phosphatase and dual-specificity protein phosphatase PTEN isoform X1 [K01110; EC 3.1.3.16, 3.1.3.48, 3.1.3.67]
  PLCG1 (120603668): 1-phosphatidylinositol 4,5-bisphosphate phosphodiesterase gamma-1 isoform X1 [K01116; EC 3.1.4.11]
  CDK4 (120604974): cyclin-dependent kinase 4 isoform X1 [K02089; EC 2.7.11.22]
  CDK6 (120615024): cyclin-dependent kinase 6 [K02091; EC 2.7.11.22]
  BAX (120606950): apoptosis regulator BAX isoform X1 [K02159]
  CALML4 (120604475): calmodulin-like protein 4 isoform X1 [K02183]
  120608993: calmodulin-alpha-like isoform X1 [K02183]
  CALM3 (120617886): calmodulin-3 [K02183]
  CALM1 (120619605): calmodulin-1 [K02183]
  CALM2 (120621675): calmodulin-2 isoform X1 [K02183]
  PIK3R2 (120606549): phosphatidylinositol 3-kinase regulatory subunit beta [K02649]
  PIK3R1 (120608247): phosphatidylinositol 3-kinase regulatory subunit alpha isoform X1 [K02649]
  120620206: phosphoinositide-3-kinase regulatory subunit alpha/beta/delta [K02649]
  PRKCA (120600384): protein kinase C alpha type [K02677; EC 2.7.11.13]
  HRAS (120584662): GTPase HRas isoform X1 [K02833]
  SOS2 (120604448): son of sevenless homolog 2 [K03099]
  SOS1 (120621751): son of sevenless homolog 1 isoform X1 [K03099]
  POLK (120598501): DNA polymerase kappa isoform X1 [K03511; EC 2.7.7.7]
  EGF (120591156): pro-epidermal growth factor [K04357]
  PDGFA (120615920): platelet-derived growth factor subunit A isoform X1 [K04359]
  EGFR (120602477): epidermal growth factor receptor [K04361; EC 2.7.10.1]
  PDGFRA (120588066): platelet-derived growth factor receptor alpha isoform X1 [K04363; EC 2.7.10.1]
  GRB2 (120600272): growth factor receptor-bound protein 2 [K04364]
  BRAF (120601203): serine/threonine-protein kinase B-raf isoform X1 [K04365; EC 2.7.11.1]
  RAF1 (120621476): RAF proto-oncogene serine/threonine-protein kinase isoform X1 [K04366; EC 2.7.11.1]
  MAP2K1 (120604492): dual specificity mitogen-activated protein kinase kinase 1 isoform X1 [K04368; EC 2.7.12.2]
  MAP2K2 (120615382): dual specificity mitogen-activated protein kinase kinase 2 isoform X1 [K04369; EC 2.7.12.2]
  MAPK1 (120606851): mitogen-activated protein kinase 1 isoform X1 [K04371; EC 2.7.11.24]
  MAPK3 (120620121): LOW QUALITY PROTEIN: mitogen-activated protein kinase 3 [K04371; EC 2.7.11.24]
  GADD45A (120583203): growth arrest and DNA damage-inducible protein GADD45 alpha [K04402]
  GADD45B (120583737): growth arrest and DNA damage-inducible protein GADD45 beta [K04402]
  GADD45G (120594128): growth arrest and DNA damage-inducible protein GADD45 gamma [K04402]
  TP53 (120589680): cellular tumor antigen p53 isoform X1 [K04451]
  AKT2 (120595669): RAC-beta serine/threonine-protein kinase isoform X1 [K04456; EC 2.7.11.1]
  AKT1 (120613959): RAC-alpha serine/threonine-protein kinase isoform X1 [K04456; EC 2.7.11.1]
  AKT3 (120619079): RAC-gamma serine/threonine-protein kinase isoform X1 [K04456; EC 2.7.11.1]
  CCND1 (120584714): G1/S-specific cyclin-D1 [K04503]
  CAMK2A (120581548): calcium/calmodulin-dependent protein kinase type II subunit alpha [K04515; EC 2.7.11.17]
  CAMK2D (120589350): calcium/calmodulin-dependent protein kinase type II subunit delta [K04515; EC 2.7.11.17]
  CAMK2B (120589558): calcium/calmodulin-dependent protein kinase type II subunit beta isoform X1 [K04515; EC 2.7.11.17]
  CAMK2G (120609540): calcium/calmodulin-dependent protein kinase type II subunit gamma isoform X1 [K04515; EC 2.7.11.17]
  IGF1R (120587362): insulin-like growth factor 1 receptor [K05087; EC 2.7.10.1]
  PDGFRB (120581545): platelet-derived growth factor receptor beta isoform X1 [K05089; EC 2.7.10.1]
  IGF1 (120614955): insulin-like growth factor I isoform X1 [K05459]
  PLCG2 (120622970): 1-phosphatidylinositol 4,5-bisphosphate phosphodiesterase gamma-2 [K05859; EC 3.1.4.11]
  CAMK4 (120590812): calcium/calmodulin-dependent protein kinase type IV isoform X1 [K05869; EC 2.7.11.17]
  SHC1 (120592211): SHC-transforming protein 1 isoform X1 [K06279]
  RB1 (120583848): retinoblastoma-associated protein [K06618]
  E2F3 (120605571): transcription factor E2F3 isoform X1 [K06620]
  120617114: cyclin-dependent kinase inhibitor 2A [K06621]
  CDKN1A (120597553): cyclin-dependent kinase inhibitor 1 [K06625]
  MDM2 (120605043): E3 ubiquitin-protein ligase Mdm2 [K06643; EC 2.3.2.27]
  MTOR (120585826): serine/threonine-protein kinase mTOR [K07203; EC 2.7.11.1]
  KRAS (120618351): GTPase KRas isoform X1 [K07827]
  NRAS (120585069): GTPase NRas isoform X1 [K07828]
  TGFA (120594411): protransforming growth factor alpha isoform X1 [K08774]
  CAMK1G (120608482): calcium/calmodulin-dependent protein kinase I [K08794; EC 2.7.11.17]
  CAMK1D (120614603): calcium/calmodulin-dependent protein kinase I [K08794; EC 2.7.11.17]
  CAMK1 (120621441): calcium/calmodulin-dependent protein kinase I [K08794; EC 2.7.11.17]
  ARAF (120605533): serine/threonine-protein kinase A-Raf [K08845; EC 2.7.11.1]
  E2F2 (120596256): LOW QUALITY PROTEIN: transcription factor E2F2 [K09389]
  120596257: transcription factor E2F2 [K09389]
  DDB2 (120607230): DNA damage-binding protein 2 isoform X1 [K10140]
  BAK1 (120597665): bcl-2 homologous antagonist/killer [K14021]
  PDGFB (120603004): platelet-derived growth factor subunit B isoform X1 [K17386]
  SHC2 (120589513): SHC-transforming protein 2 isoform X1 [K17447]
  SHC3 (120594118): SHC-transforming protein 3 isoform X1 [K17448]
  SHC4 (120622672): SHC-transforming protein 4 [K17449]
  E2F1 (120603555): transcription factor E2F1 isoform X1 [K17454]
  PRKCB (120584534): protein kinase C beta type isoform X1 [K19662; EC 2.7.11.13]
  PRKCG (120616484): protein kinase C gamma type [K19663; EC 2.7.11.13]
